# Glutathione metabolism - Kitasatospora sp. NA04385
KEGG pathway kis00480
Organism: Kitasatospora sp. NA04385 (Prokaryotes > Bacteria > Actinomycetota > Kitasatospora)
Derived from the reference map by orthology, which does not show that the pathway is active here.
Only part of this genome's gene assignments is listed here.
Class: Metabolism > Metabolism of other amino acids

## Reactions
- Glutathione => Glutathione disulfide. Hydrogen peroxide + 2 Glutathione <=> Glutathione disulfide + 2 H2O (R00274, EC 1.11.1.9). Catalysed by glutathione peroxidase: HUT16_04370.
- Glutathione => Cys-Gly + L-Glutamate. Glutathione + H2O <=> Cys-Gly + L-Glutamate (R00494, EC 3.4.19.13). Catalysed by gamma-glutamyltranspeptidase / glutathione hydrolase: ggt (HUT16_30265).
- Cys-Gly => Glycine + L-Cysteine. Cys-Gly + H2O <=> L-Cysteine + Glycine (R00899, EC 3.4.11.1, 3.4.11.2). Catalysed by leucyl aminopeptidase: HUT16_09535; aminopeptidase N: pepN (HUT16_11340), pepN (HUT16_25610), pepN (HUT16_26025).
- Glutathione + L-Amino acid => (5-L-Glutamyl)-L-amino acid + Cys-Gly. Glutathione + L-Amino acid <=> Cys-Gly + (5-L-Glutamyl)-L-amino acid (R01262, EC 2.3.2.2). Catalysed by gamma-glutamyltranspeptidase / glutathione hydrolase: ggt.
- R-S-Glutathione => R-S-Cysteinylglycine + L-Glutamate. R-S-Glutathione + H2O <=> R-S-Cysteinylglycine + L-Glutamate (R03916, EC 2.3.2.2). Catalysed by gamma-glutamyltranspeptidase / glutathione hydrolase: ggt.
- R-S-Cysteinylglycine => S-Substituted L-cysteine + Glycine. R-S-Cysteinylglycine + H2O <=> S-Substituted L-cysteine + Glycine (R04951, EC 3.4.11.1, 3.4.11.2). Catalysed by leucyl aminopeptidase: HUT16_09535; aminopeptidase N: pepN.
- NADP+ => NADPH. 6-Phospho-D-gluconate + NADP+ <=> D-Ribulose 5-phosphate + CO2 + NADPH + H+ (R01528, EC 1.1.1.44). Catalysed by 6-phosphogluconate dehydrogenase: gnd (HUT16_18380).
